Phosphatidylethanolamine Biosynthesis PE(20:1(11Z)/22:4(7Z,10Z,13Z,16Z)) (SMP0087789, PW088808)

Organism: Rattus norvegicus
Category: Metabolite Pathway / Metabolic
Propagated by homology from PW016327

Summary:
Phosphatidylethanolamines (PE) are a class of phospholipids that incorporate a phosphoric acid headgroup into a diacylglycerol backbone. They are the second most abundant phospholipid in eukaryotic cell membranes, and contrary to phosphatidylcholine, it is concentrated with phosphatidylserine in the cell membrane's inner leaflet. In the visualization, all enzymes that are dark green in colour are membrane-localized. The first pathway synthesizes phosphatidylethanolamine from ethanolamine via the Kennedy pathway. First, the cytosol-localized enzyme choline/ethanolamine kinase catalyzes the conversion of choline into phosphocholine. Second, choline-phosphate cytidylyltransferase, localized to the endoplasmic reticulum membrane, catalyzes the conversion of phosphocholine to CDP-choline. Last, choline/ethanolaminephosphotransferase catalyzes phosphatidylcholine biosynthesis from CDP-choline. It requires either magnesium or manganese ions as cofactors. Phosphatidylethanolamine is also synthesized from phosphatidylserine at the mitochondrial inner membrane by phosphatidylserine decarboxylase. Phosphatidylserine, itself, is synthesized using a base-exchange reaction with phosphatidylcholine. This reaction is catalyzed by phosphatidylserine synthase which is located in the endoplasmic reticulum membrane.

Proteins:
Phosphatidylserine decarboxylase proenzyme, mitochondrial (Pisd, D3ZAW2); Phosphatidylserine synthase 1 (Ptdss1, Q5PQL5); Ethanolamine-phosphate cytidylyltransferase (Pcyt2, O88637); Choline kinase alpha (Chka, Q01134); Cholinephosphotransferase 1 (Chpt1, Q66H21)

Metabolites:
Adenosine diphosphate; Adenosine triphosphate; CDP-Ethanolamine; Carbon dioxide; Choline; Cytidine monophosphate; Cytidine triphosphate; DG(20:1(11Z)/22:4(7Z,10Z,13Z,16Z)/0:0); Ethanolamine; Hydrogen Ion; L-Serine; O-Phosphoethanolamine; PC(20:1(11Z)/22:4(7Z,10Z,13Z,16Z)); PE(20:1(11Z)/22:4(7Z,10Z,13Z,16Z)); PS(20:1(11Z)/22:4(7Z,10Z,13Z,16Z)); Pyrophosphate

Steps:
1. PC(20:1(11Z)/22:4(7Z,10Z,13Z,16Z)) + L-Serine => Choline + PS(20:1(11Z)/22:4(7Z,10Z,13Z,16Z)); catalysed by Phosphatidylserine synthase 1 (Ptdss1); EC 2.7.8.-
2. Transport: PS(20:1(11Z)/22:4(7Z,10Z,13Z,16Z)) [Endoplasmic Reticulum Membrane] => PS(20:1(11Z)/22:4(7Z,10Z,13Z,16Z)) [Mitochondrial Inner Membrane]
3. PS(20:1(11Z)/22:4(7Z,10Z,13Z,16Z)) => PE(20:1(11Z)/22:4(7Z,10Z,13Z,16Z)) + Carbon dioxide; catalysed by Phosphatidylserine decarboxylase proenzyme, mitochondrial (Pisd)
4. Transport: PE(20:1(11Z)/22:4(7Z,10Z,13Z,16Z)) [Endoplasmic Reticulum Membrane] => PE(20:1(11Z)/22:4(7Z,10Z,13Z,16Z)) [Mitochondrial Inner Membrane]
5. Ethanolamine + Adenosine triphosphate => Adenosine diphosphate + Hydrogen Ion + O-Phosphoethanolamine; catalysed by Choline/ethanolamine kinase (Chka); EC 2.7.1.82
6. Cytidine triphosphate + O-Phosphoethanolamine => CDP-Ethanolamine + Pyrophosphate; catalysed by Ethanolamine-phosphate cytidylyltransferase (Pcyt2); EC 2.7.7.14
7. CDP-Ethanolamine + DG(20:1(11Z)/22:4(7Z,10Z,13Z,16Z)/0:0) => Cytidine monophosphate + PE(20:1(11Z)/22:4(7Z,10Z,13Z,16Z)); catalysed by Cholinephosphotransferase 1 (Chpt1)

Linked pathways:
Phosphatidylcholine Biosynthesis via PC(20:1(11Z)/22:4(7Z,10Z,13Z,16Z))

References:
PMID 15057822, PMID 15632090, PMID 22673903, PMID 15489334, PMID 6862014, PMID 2618245